Organism: Bos taurus
Category: Metabolic
Propagated by homology from PW020589

Summary
A triglyceride (TG, triacylglycerol, TAG, or triacylglyceride) is an ester derived from glycerol and three fatty acids. Triglycerides are the main constituents of body fat in humans and other animals, as well as vegetable fat. They are also present in the blood to enable the bidirectional transference of adipose fat and blood glucose from the liver, and are a major component of human skin oils. (Wikipedia) De novo biosynthesis of triglycerides is also known as the phosphatidic acid pathway, and it is mainly associated with the liver and adipose tissue. All membrane-localized enzymes are coloured dark green in the image. First, dihydroxyacetone phosphate (or glycerone phosphate) from glycolysis is used by the cytosolic enzyme glycerol-3-phosphate dehydrogenase [NAD(+)] to synthesize sn-glycerol 3-phosphate. Second, the mitochondrial outer membrane enzyme glycerol-3-phosphate acyltransferase esterifies an acyl-group to the sn-1 position of sn-glycerol 3-phosphate to form 1-acyl-sn-glycerol 3-phosphate (lysophosphatidic acid or LPA). The next three steps are localized to the endoplasmic reticulum membrane. The enzyme 1-acyl-sn-glycerol-3-phosphate acyltransferase converts LPA into phosphatidic acid (1,2-diacyl-sn-glycerol 3-phosphate) by esterifying an acyl-group to the sn-2 position of the glycerol backbone. Next, magnesium-dependent phosphatidate phosphatase catalyzes the conversion of phosphatidic acid into diacylglycerol. Last, the enzyme diacylglycerol O-acyltransferase synthesizes triacylglycerol from diacylglycerol and a fatty acyl-CoA.

Proteins
Glycerol-3-phosphate dehydrogenase [NAD(+)], cytoplasmic (GPD1, Q5EA88)

Metabolites
Coenzyme A; DG(22:0/18:1(9Z)/0:0); Dihydroxyacetone phosphate; Docosanoyl-CoA; Glycerol 3-phosphate; Hydrogen Ion; LysoPA(22:0/0:0); NAD; NADH; Oleoyl-CoA; PA(22:0/18:1(9Z)); Phosphate; TG(22:0/18:1(9Z)/18:3(9Z,12Z,15Z)); Water; α-Linolenoyl-CoA

Reactions among these elements
1. Dihydroxyacetone phosphate + NADH => Glycerol 3-phosphate + NAD; catalysed by Glycerol-3-phosphate dehydrogenase [NAD(+)], cytoplasmic (GPD1)
2. Docosanoyl-CoA + Glycerol 3-phosphate => Coenzyme A + LysoPA(22:0/0:0); catalysed by Glycerol-3-phosphate acyltransferase (GNPAT)
3. LysoPA(22:0/0:0) + Oleoyl-CoA => Coenzyme A + PA(22:0/18:1(9Z)); catalysed by 1-Acyl-sn-glycerol-3-phosphate acyltransferase
4. PA(22:0/18:1(9Z)) + Water => DG(22:0/18:1(9Z)/0:0) + Phosphate; catalysed by Phosphatidate phosphatase
5. DG(22:0/18:1(9Z)/0:0) + α-Linolenoyl-CoA => TG(22:0/18:1(9Z)/18:3(9Z,12Z,15Z)) + Coenzyme A; catalysed by Diacylglycerol O-acyltransferase

Pathway: De Novo Triacylglycerol Biosynthesis TG(22:0/18:1(9Z)/18:3(9Z,12Z,15Z)) (PW154945)